AGORA2 Escherichia coli KTE65: Vitamin B2 metabolism
Organism: Escherichia coli KTE65
16 reactions and 24 genes.

1. 3,4-Dihydroxy-2-butanone-4-phosphate synthase, EC 4.1.99.12
   D-ribulose 5-phosphate(2-) => 3,4-dihydroxy-2-butanone 4-phosphate + Formate + H+  (cytosol)
   Genes: 1182672.3.3319_6.peg

2. riboflavin synthase, EC 2.5.1.9
   4-(1-D-Ribitylamino)-5-aminouracil + 3,4-dihydroxy-2-butanone 4-phosphate => 6,7-Dimethyl-8-(1-D-ribityl)lumazine + 2 H2O + phosphate  (cytosol)
   Genes: 1182672.3.195_8.peg

3. riboflavin synthase, EC 2.5.1.9
   2 6,7-Dimethyl-8-(1-D-ribityl)lumazine => 4-(1-D-Ribitylamino)-5-aminouracil + Riboflavin  (cytosol)
   Genes: 1182672.3.1644_10.peg

4. CTP:riboflavin 5-phosphotransferase
   CTP + Riboflavin <=> CDP + FMN + H+  (cytosol)
   Genes: WP_001298324.1

5. Acid Phosphatase (FMN), EC 3.1.3.2
   FMN + H2O => phosphate + Riboflavin  (cytosol)
   Genes: WP_000114251.1

6. Riboflavin Kinase, EC 2.7.1.26
   ATP + Riboflavin => ADP + FMN + H+  (cytosol)
   Genes: 1182672.3.4916_19_17.peg

7. FMN Adenylyltransferase, EC 2.7.7.2
   ATP + FMN + H+ => FAD + Diphosphate  (cytosol)
   Genes: 1182672.3.4916_19_17.peg

8. FMN reductase, EC 1.5.1.29
   FMN + H+ + NADH => Reduced FMN + NAD+  (cytosol)
   Genes: A1U3_RS20290 or WP_001179442.1 or WP_001028100.1

9. diaminohydroxyphosphoribosylaminopryrimidine deaminase (25drapp), EC 3.5.4.26
   2,5-Diamino-6-(ribosylamino)-4-(3H)-pyrimidinone 5-phosphate + H2O + H+ => 5-Amino-6-(5-phosphoribosylamino)uracil + Ammonium  (cytosol)
   Genes: 1182672.3.194_2_5.peg

10. 5-amino-6-(5-phosphoribosylamino)uracil reductase, EC 1.1.1.193
   5-Amino-6-(5-phosphoribosylamino)uracil + H+ + NADPH => 5-Amino-6-(5-phosphoribitylamino)uracil + NADP+  (cytosol)
   Genes: 1182672.3.194_2_5.peg

11. pyrimidine phosphatase, EC 3.1.3.-
   5-Amino-6-(5-phosphoribitylamino)uracil + H2O => 4-(1-D-Ribitylamino)-5-aminouracil + phosphate  (cytosol)
   Genes: WP_001298457.1

12. Ferroxidase, EC 1.16.3.1
   4 Fe2+ + 4 H+ + O2 => 4 Fe3+ + 2 H2O  (cytosol)
   Genes: A1U3_RS20975

13. GTP cyclohydrolase II, EC 3.5.4.25
   GTP + 3 H2O => 2,5-Diamino-6-hydroxy-4-(5-phosphoribosylamino)-pyrimidine + Formate + 2 H+ + Diphosphate  (cytosol)
   Genes: 1182672.3.1344.peg

14. diaminohydroxyphosphoribosylaminopyrimidine deaminase, EC 3.5.4.26
   2,5-Diamino-6-hydroxy-4-(5-phosphoribosylamino)-pyrimidine + H2O + H+ => 5-Amino-6-(5-phosphoribosylamino)uracil + Ammonium  (cytosol)
   Genes: (A1U3_RS23045 and A1U3_RS23045) or (WP_001296347.1 or A1U3_RS09720)

15. GTP diphosphokinase, EC 2.7.6.5
   ATP + GTP => AMP + Guanosine 3-diphosphate 5-triphosphate + H+  (cytosol)
   Genes: A1U3_RS10260 or A1U3_RS05440 or WP_000226815.1

16. 5-Nucleotidase (dTMP), EC 3.1.3.35, 3.1.3.5, 3.1.3.89
   H2O + NMN => phosphate + N-Ribosylnicotinamide  (cytosol)
   Genes: (A1U3_RS03935 or A1U3_RS03930 or A1U3_RS03920 or A1U3_RS22720) or A1U3_RS03245